iY75_1357 (pascalaldo/bigg_models_data): Pentose phosphate pathway
Organism: an organism or community that the file does not name
12 reactions and 14 genes.
The model file names no subsystems; reactions are grouped by the subsystem or pathway that their identifiers have in BiGG, VMH, KEGG or MetaCyc, so a group may be only a fragment of its pathway.

1. glucose 6-phosphate dehydrogenase (G6PDH2r), EC 1.1.1.363, 1.1.1.49
   D-Glucose 6-phosphate + NADP+ <=> 6-phospho-D-glucono-1,5-lactone + H+ + NADPH  (cytosol)
   Genes: Y75_p1828

2. 6-phosphogluconolactonase (PGL), EC 3.1.1.31
   6-phospho-D-glucono-1,5-lactone + H2O => 6-Phospho-D-gluconate + H+  (cytosol)
   Genes: Y75_p0740

3. 6-phosphogluconate dehydratase (EDD), EC 4.2.1.12
   6-Phospho-D-gluconate => 2-Dehydro-3-deoxy-D-gluconate 6-phosphate + H2O  (cytosol)
   Genes: Y75_p1827

4. 2-dehydro-3-deoxy-phosphogluconate aldolase (EDA), EC 4.1.2.14, 4.1.2.55
   2-Dehydro-3-deoxy-D-gluconate 6-phosphate => Glyceraldehyde 3-phosphate + Pyruvate  (cytosol)
   Genes: Y75_p1826

5. transaldolase (TALA), EC 2.2.1.2
   Glyceraldehyde 3-phosphate + Sedoheptulose 7-phosphate <=> D-Erythrose 4-phosphate + D-Fructose 6-phosphate  (cytosol)
   Genes: Y75_p2416 or Y75_p0008

6. Sedoheptulose 1,7-bisphosphate D-glyceraldehyde-3-phosphate-lyase (FBA3), EC 4.1.2, 4.1.2.13
   Sedoheptulose 1,7-bisphosphate <=> Dihydroxyacetone phosphate + D-Erythrose 4-phosphate  (cytosol)
   Genes: Y75_p2856

7. transketolase (TKT2), EC 2.2.1.1
   D-Erythrose 4-phosphate + D-Xylulose 5-phosphate <=> D-Fructose 6-phosphate + Glyceraldehyde 3-phosphate  (cytosol)
   Genes: Y75_p2417

8. transketolase (TKT1), EC 2.2.1.1
   alpha-D-Ribose 5-phosphate + D-Xylulose 5-phosphate <=> Glyceraldehyde 3-phosphate + Sedoheptulose 7-phosphate  (cytosol)
   Genes: Y75_p2417

9. phosphofructokinase (s7p) (PFK_3), EC 2.7.1, 2.7.1.11
   ATP + Sedoheptulose 7-phosphate => ADP + H+ + Sedoheptulose 1,7-bisphosphate  (cytosol)
   Genes: Y75_p3271

10. phosphogluconate dehydrogenase (GND), EC 1.1.1.351, 1.1.1.44
   6-Phospho-D-gluconate + NADP+ => CO2 + NADPH + D-Ribulose 5-phosphate  (cytosol)
   Genes: Y75_p1992

11. ribulose 5-phosphate 3-epimerase (RPE), EC 5.1.3.1
   D-Ribulose 5-phosphate <=> D-Xylulose 5-phosphate  (cytosol)
   Genes: Y75_p4185 or Y75_p3790

12. ribose-5-phosphate isomerase (RPI), EC 5.3.1.6
   alpha-D-Ribose 5-phosphate <=> D-Ribulose 5-phosphate  (cytosol)
   Genes: Y75_p2845 or Y75_p3978